Path2Models BMID000000142201: Chloroalkane and chloroalkene degradation
Organism: Thioflavicoccus mobilis 8321
5 reactions and 7 genes.
The model assigns no subsystems; reactions are grouped by the KEGG pathway of their KEGG reaction, so a group may be only a fragment of its pathway. Arrows are two-way because the pipeline did not curate directions.

reaction | equation | compartment | EC | gene rule | PMID
reduced ferredoxin:acetylene oxidoreductase (ATP-hydrolysing) | 2 H(+) + reduced ferredoxin + H2O + ATP + acetylene ⇌ oxidized ferredoxin + ADP + phosphate + ethene | intracellular | 1.18.6.1 | Thimo_3232 or Thimo_3243 or Thimo_3244 or Thimo_3245 | -
trans-3-Chloro-2-propene-1-ol:NAD+ oxidoreductase | H(+) + NADH(2-) + trans-3-Chloroallyl aldehyde ⇌ 3-chloroprop-2-en-1-ol + NAD(+) | intracellular | 1.1.1.1 | Thimo_1384 | -
cis-3-chloro-2-propene-1-ol:NAD+ oxidoreductase | H(+) + NADH(2-) + cis-3-Chloroallyl aldehyde ⇌ cis-3-chloroprop-2-en-1-ol + NAD(+) | intracellular | 1.1.1.1 | Thimo_1384 | -
toluene dioxygenase | 4 H(+) + 3 Cl(-) + glyoxylate + NAD(+) ⇌ H(+) + NADH(2-) + trichloroethene + H2O + dioxygen | intracellular | 1.14.12.11 | Thimo_1125 or Thimo_2705 | -
toluene dioxygenase | 5 H(+) + 2 formate + 3 Cl(-) + NAD(+) ⇌ H(+) + NADH(2-) + trichloroethene + 2 H2O + dioxygen | intracellular | 1.14.12.11 | Thimo_1125 or Thimo_2705 | -